AGORA2 Ralstonia pickettii 12D: Inositol phosphate metabolism
Organism: Ralstonia pickettii 12D
3 reactions and 1 gene.

1. Myo-Inositol 1-Phosphatase (MI1PP), EC 3.1.3.25
   Water + 1D-myo-inositol 1-phosphate(2-) -> myo-inositol + hydrogenphosphate  (cytosol)
   Genes: RPIC12D_RS05495

2. Myo-Inositol 3-Phosphatase (MI3PP), EC 3.1.3.25
   Water + 1D-myo-inositol 3-phosphate(2-) -> myo-inositol + hydrogenphosphate  (cytosol)
   Genes: RPIC12D_RS05495

3. Myo-Inositol 4-Phosphatase (MI4PP), EC 3.1.3.25
   Water + 1D-myo-inositol 4-phosphate(2-) -> myo-inositol + hydrogenphosphate  (cytosol)
   Genes: RPIC12D_RS05495